One subsystem of AGORA2 Streptococcus mutans R221, a genome-scale metabolic model of Streptococcus mutans R221, version 2.01: 11 reactions and 16 genes.

reaction | equation | compartment | EC | gene rule | PMID
6-phospho-beta-galactosidase | Water + Lactose 6-phosphate ⇌ 6-Phospho-D-galactose + D-glucose | cytosol | 3.2.1.85 | - | -
6-phospho-beta-galactosidase | Water + Lactose 6-phosphate ⇌ 6-Phospho-D-galactose + beta D-glucose | cytosol | 3.2.1.85 | SMU107_RS03535 or WP_002263058.1 | -
galactose-6-phosphate isomerase | 6-Phospho-D-galactose ⇌ D-Tagatose 6-phosphate | cytosol | 5.3.1.26 | SMU107_RS00225 or SMU107_RS00220 | -
2-dehydro-3-deoxy-6-phosphogalactonate aldolase | 2-Dehydro-3-deoxy-D-galactonate 6-phosphate ⇌ Glyceraldehyde 3-phosphate + Pyruvate | cytosol | 4.1.2.21 | folB or SMU107_RS05430 | -
Tagatose-bisphosphate aldolase | D-Tagatose 1,6-biphosphate ⇌ Dihydroxyacetone phosphate + Glyceraldehyde 3-phosphate | cytosol | 4.1.2.40 | - | -
Galactokinase | ATP + D-Galactose → ADP + D-galactopyranose 1-phosphate + proton | cytosol | 2.7.1.6 | SMU107_RS02130 or WP_002266722.1 | -
Galactose-1-Phosphate Uridylyltransferase | D-galactopyranose 1-phosphate + proton + UTP ⇌ Diphosphate + UDP-D-galactose(2-) | cytosol | 2.7.7.10, 2.7.7.64 | SMU107_RS02125 or WP_002269012.1 | -
UDPglucose 4-Epimerase | UDPglucose ⇌ UDP-D-galactose(2-) | cytosol | 5.1.3.2 | SMU107_RS09330 or WP_002262881.1 or SMU107_RS02120 | -
UDPglucose-Hexose-1-Phosphate Uridylyltransferase | D-galactopyranose 1-phosphate + UDPglucose ⇌ D-Glucose 1-phosphate + UDP-D-galactose(2-) | cytosol | 2.7.7.12 | - | -
UTP-Glucose-1-Phosphate Uridylyltransferase | D-Glucose 1-phosphate + proton + UTP ⇌ Diphosphate + UDPglucose | cytosol | 2.7.7.9 | SMU107_RS04220 or WP_002268014.1 | -
1,4-Lactone hydroxyacylhydrolase | 1,4-Lactone + Water ⇌ 4-Hydroxyacid + proton | cytosol | - | WP_002268980.1 | -

Subsystem: Galactose metabolism